One subsystem of AGORA 1.03 Clostridium nexile DSM 1787, a genome-scale metabolic model of Clostridium nexile DSM 1787: 108 reactions and 84 genes.

reaction | equation | compartment | EC | gene rule | PMID
Acetaldehyde Reversible Transport | acetaldehyde [extracellular space] <-> acetaldehyde [cytosol] | several | - | - | -
N-Acetyl-D-glucosamine transport via PEP:Pyr PTS | N-acetyl-D-glucosamine [extracellular space] + Phosphoenolpyruvate [cytosol] -> N-acetyl-D-glucosamine 6-phosphate(2-) [cytosol] + pyruvate [cytosol] | several | - | 500632.7.peg.141 and 500632.7.peg.142 and 500632.7.peg.3724 | -
Transport of Pyruvate Reversible via Proton Symport | H+ [extracellular space] + pyruvate [extracellular space] <-> H+ [cytosol] + pyruvate [cytosol] | several | - | - | -
Acetate Reversible Transport via Proton Symport | acetate [extracellular space] + H+ [extracellular space] <-> acetate [cytosol] + H+ [cytosol] | several | - | - | -
L-alanyl-L-aspartate transport via ABC system | L-alanyl-L-aspartate [extracellular space] + ATP [cytosol] + H2O [cytosol] -> ADP [cytosol] + L-alanyl-L-aspartate [cytosol] + H+ [cytosol] + phosphate [cytosol] | several | - | (500632.7.peg.1163 and 500632.7.peg.3381 and 500632.7.peg.3385) or 500632.7.peg.3382 | -
L-alanyl-L-glutamine transport via ABC system | L-alanyl-L-glutamine [extracellular space] + ATP [cytosol] + H2O [cytosol] -> ADP [cytosol] + L-alanyl-L-glutamine [cytosol] + H+ [cytosol] + phosphate [cytosol] | several | - | (500632.7.peg.1163 and 500632.7.peg.3381 and 500632.7.peg.3385) or 500632.7.peg.3382 | -
L-alanyl-L-glutamate transport via ABC system | L-alanyl-L-glutamate [extracellular space] + ATP [cytosol] + H2O [cytosol] -> ADP [cytosol] + L-alanyl-L-glutamate [cytosol] + H+ [cytosol] + phosphate [cytosol] | several | - | (500632.7.peg.1163 and 500632.7.peg.3381 and 500632.7.peg.3385) or 500632.7.peg.3382 | -
L-alanylglycine transport via ABC system | L-alanylglycine [extracellular space] + ATP [cytosol] + H2O [cytosol] -> ADP [cytosol] + L-alanylglycine [cytosol] + H+ [cytosol] + phosphate [cytosol] | several | - | (500632.7.peg.1163 and 500632.7.peg.3381 and 500632.7.peg.3385) or 500632.7.peg.3382 | -
L-alanyl-L-histidine transport via ABC system | L-alanyl-L-histidine [extracellular space] + ATP [cytosol] + H2O [cytosol] -> ADP [cytosol] + L-alanyl-L-histidine [cytosol] + H+ [cytosol] + phosphate [cytosol] | several | - | (500632.7.peg.1163 and 500632.7.peg.3381 and 500632.7.peg.3385) or 500632.7.peg.3382 | -
L-alanyl-L-leucine transport via ABC system | L-alanyl-L-leucine [extracellular space] + ATP [cytosol] + H2O [cytosol] -> ADP [cytosol] + L-alanyl-L-leucine [cytosol] + H+ [cytosol] + phosphate [cytosol] | several | - | (500632.7.peg.1163 and 500632.7.peg.3381 and 500632.7.peg.3385) or 500632.7.peg.3382 | -
L-alanyl-L-threonine transport via ABC system | L-alanyl-L-threonine [extracellular space] + ATP [cytosol] + H2O [cytosol] -> ADP [cytosol] + L-alanyl-L-threonine [cytosol] + H+ [cytosol] + phosphate [cytosol] | several | - | (500632.7.peg.1163 and 500632.7.peg.3381 and 500632.7.peg.3385) or 500632.7.peg.3382 | -
L-Alanine Reversible Transport via Proton Symport | L-alanine [extracellular space] + H+ [extracellular space] <-> L-alanine [cytosol] + H+ [cytosol] | several | - | - | -
arbutin transport via PEP:Pyr PTS | Arbutin [extracellular space] + Phosphoenolpyruvate [cytosol] -> Arbutin 6-phosphate [cytosol] + pyruvate [cytosol] | several | - | (500632.7.peg.141 and 500632.7.peg.142 and 500632.7.peg.2521) or (500632.7.peg.141 and 500632.7.peg.142 and 500632.7.peg.2521) or (500632.7.peg.141 and 500632.7.peg.142 and 500632.7.peg.2521) or (500632.7.peg.141 and 500632.7.peg.142 and 500632.7.peg.3160 and 500632.7.peg.3161) or (500632.7.peg.141 and 500632.7.peg.142 and 500632.7.peg.325) or (500632.7.peg.141 and 500632.7.peg.142 and 500632.7.peg.325) or (500632.7.peg.141 and 500632.7.peg.142 and 500632.7.peg.325) | -
L-arabinose transport via ABC system | L-arabinose [extracellular space] + ATP [cytosol] + H2O [cytosol] -> ADP [cytosol] + L-arabinose [cytosol] + H+ [cytosol] + phosphate [cytosol] | several | 3.6.3.17 | 500632.7.peg.281 or 500632.7.peg.3190 | -
L-asparagine reversible transport via proton symport | L-asparagine [extracellular space] + H+ [extracellular space] <-> L-asparagine [cytosol] + H+ [cytosol] | several | - | - | -
L-aspartate reversible transport via proton symport | L-aspartate(1-) [extracellular space] + H+ [extracellular space] <-> L-aspartate(1-) [cytosol] + H+ [cytosol] | several | - | - | -
Biotin transport via ABC system | ATP [cytosol] + Biotin [extracellular space] + H2O [cytosol] -> ADP [cytosol] + Biotin [cytosol] + H+ [cytosol] + phosphate [cytosol] | several | - | 500632.7.peg.457 | -
calcium transport via ABC system | ATP [cytosol] + calcium(2+) [extracellular space] + H2O [cytosol] -> ADP [cytosol] + calcium(2+) [cytosol] + H+ [cytosol] + phosphate [cytosol] | several | 3.6.3, 3.6.3.8 | - | -
cadmium transport out via ABC system | ATP [cytosol] + Cadmium [cytosol] + H2O [cytosol] -> ADP [cytosol] + Cadmium [extracellular space] + H+ [cytosol] + phosphate [cytosol] | several | 3.6.3.3, 3.6.3.46 | 500632.7.peg.1629 or 500632.7.peg.311 or (500632.7.peg.3583 and 500632.7.peg.3585 and 500632.7.peg.3586) | -
L-cysteinylglycine transport via ABC system | ATP [cytosol] + L-cysteinylglycine [extracellular space] + H2O [cytosol] -> ADP [cytosol] + L-cysteinylglycine [cytosol] + H+ [cytosol] + phosphate [cytosol] | several | - | (500632.7.peg.1163 and 500632.7.peg.3381 and 500632.7.peg.3385) or 500632.7.peg.3382 | -
CO2 Transporter via Diffusion | CO2 [extracellular space] <-> CO2 [cytosol] | several | - | - | -
cobalt transport in/out via permease (no H+) | Co2+ [cytosol] <-> Co2+ [extracellular space] | several | - | 500632.7.peg.2167 | -
L-cysteine reversible transport via proton symport | L-cysteine [extracellular space] + H+ [extracellular space] <-> L-cysteine [cytosol] + H+ [cytosol] | several | - | - | -
Dextrin uptake via ABC transporter | ATP [cytosol] + Dextrin [extracellular space] + H2O [cytosol] -> ADP [cytosol] + Dextrin [cytosol] + H+ [cytosol] + phosphate [cytosol] | several | - | - | -
Deoxyribose transport via ABC system | ATP [cytosol] + 2-deoxy-D-ribose [extracellular space] + H2O [cytosol] -> ADP [cytosol] + 2-deoxy-D-ribose [cytosol] + H+ [cytosol] + phosphate [cytosol] | several | - | 500632.7.peg.495 | -
Ethanol Reversible Transport | ethanol [extracellular space] <-> ethanol [cytosol] | several | - | - | -
iron (II) transport via ABC system | ATP [cytosol] + Fe2+ [extracellular space] + H2O [cytosol] -> ADP [cytosol] + Fe2+ [cytosol] + H+ [cytosol] + phosphate [cytosol] | several | - | 500632.7.peg.1633 or 500632.7.peg.526 | -
iron (III) transport via ABC system | ATP [cytosol] + Fe3+ [extracellular space] + H2O [cytosol] -> ADP [cytosol] + Fe3+ [cytosol] + H+ [cytosol] + phosphate [cytosol] | several | 3.6.3.30 | - | -
Ferrichrome transport via ABC module | ATP [cytosol] + Ferrichrome [extracellular space] + H2O [cytosol] -> ADP [cytosol] + Ferrichrome [cytosol] + H+ [cytosol] + phosphate [cytosol] | several | - | 500632.7.peg.2677 and 500632.7.peg.2679 | -
formate transport in via proton symport | Formate [extracellular space] + H+ [extracellular space] <-> Formate [cytosol] + H+ [cytosol] | several | - | - | -
D-fructose transport via PEP:Pyr PTS | D-Fructose [extracellular space] + Phosphoenolpyruvate [cytosol] -> D-Fructose 1-phosphate [cytosol] + pyruvate [cytosol] | several | - | 500632.7.peg.141 and 500632.7.peg.142 and 500632.7.peg.143 | -
D-fructose transport in via proton symport reversible | D-Fructose [extracellular space] + H+ [extracellular space] <-> D-Fructose [cytosol] + H+ [cytosol] | several | - | - | -
D-galactose transport via ABC system | ATP [cytosol] + D-Galactose [extracellular space] + H2O [cytosol] -> ADP [cytosol] + D-Galactose [cytosol] + H+ [cytosol] + phosphate [cytosol] | several | 3.6.3.17 | 500632.7.peg.793 and 500632.7.peg.794 and 500632.7.peg.798 | -
D-glucose transport via ABC system | ATP [cytosol] + D-glucose [extracellular space] + H2O [cytosol] -> ADP [cytosol] + D-glucose [cytosol] + H+ [cytosol] + phosphate [cytosol] | several | 3.6.3.17 | 500632.7.peg.3190 | -
D-glucose transport via PEP:Pyr PTS | D-glucose [extracellular space] + Phosphoenolpyruvate [cytosol] -> D-Glucose 6-phosphate [cytosol] + pyruvate [cytosol] | several | - | (500632.7.peg.141 and 500632.7.peg.142 and 500632.7.peg.2177) or 500632.7.peg.2177 | -
L-glutamine transport via ABC system | ATP [cytosol] + L-glutamine [extracellular space] + H2O [cytosol] -> ADP [cytosol] + L-glutamine [cytosol] + H+ [cytosol] + phosphate [cytosol] | several | 3.6.3.21 | 500632.7.peg.814 | -
L-glutamate transport via proton symport, reversible | L-glutamate(1-) [extracellular space] + H+ [extracellular space] <-> L-glutamate(1-) [cytosol] + H+ [cytosol] | several | - | 500632.7.peg.2546 or 500632.7.peg.309 | -
Glycyl-L-asparagine transport via ABC system | ATP [cytosol] + Glycyl-L-asparagine [extracellular space] + H2O [cytosol] -> ADP [cytosol] + Glycyl-L-asparagine [cytosol] + H+ [cytosol] + phosphate [cytosol] | several | - | (500632.7.peg.1163 and 500632.7.peg.3381 and 500632.7.peg.3385) or 500632.7.peg.3382 | -
Glycyl-L-aspartate transport via ABC system | ATP [cytosol] + Glycyl-L-aspartate [extracellular space] + H2O [cytosol] -> ADP [cytosol] + Glycyl-L-aspartate [cytosol] + H+ [cytosol] + phosphate [cytosol] | several | - | (500632.7.peg.1163 and 500632.7.peg.3381 and 500632.7.peg.3385) or 500632.7.peg.3382 | -
Glycine betaine transport via ABC system | ATP [cytosol] + glycine betaine [extracellular space] + H2O [cytosol] -> ADP [cytosol] + glycine betaine [cytosol] + H+ [cytosol] + phosphate [cytosol] | several | - | 500632.7.peg.1285 or 500632.7.peg.335 | -
Gly-Cys ABC transporter | ATP [cytosol] + Gly-Cys [extracellular space] + H2O [cytosol] -> ADP [cytosol] + Gly-Cys [cytosol] + H+ [cytosol] + phosphate [cytosol] | several | - | (500632.7.peg.1163 and 500632.7.peg.3381 and 500632.7.peg.3385) or 500632.7.peg.3382 | -
Glycerol Transport via Channel | Glycerol [cytosol] <-> Glycerol [extracellular space] | several | - | 500632.7.peg.2747 | -
Glycyl-L-glutamine transport via ABC system | ATP [cytosol] + Glycyl-L-glutamine [extracellular space] + H2O [cytosol] -> ADP [cytosol] + Glycyl-L-glutamine [cytosol] + H+ [cytosol] + phosphate [cytosol] | several | - | (500632.7.peg.1163 and 500632.7.peg.3381 and 500632.7.peg.3385) or 500632.7.peg.3382 | -
Glycyl-L-glutamate transport via ABC system | ATP [cytosol] + Glycyl-L-glutamate [extracellular space] + H2O [cytosol] -> ADP [cytosol] + Glycyl-L-glutamate [cytosol] + H+ [cytosol] + phosphate [cytosol] | several | - | (500632.7.peg.1163 and 500632.7.peg.3381 and 500632.7.peg.3385) or 500632.7.peg.3382 | -
Transport of Glycylleucine by the Apical Pept1 Amino Acid Transporters | Glycylleucine [extracellular space] + H+ [extracellular space] -> Glycylleucine [cytosol] + H+ [cytosol] | several | - | (500632.7.peg.1163 and 500632.7.peg.3381 and 500632.7.peg.3385) or 500632.7.peg.3382 | -
Glycyl-L-methionine transport via ABC system | ATP [cytosol] + Glycyl-L-methionine [extracellular space] + H2O [cytosol] -> ADP [cytosol] + Glycyl-L-methionine [cytosol] + H+ [cytosol] + phosphate [cytosol] | several | - | (500632.7.peg.1163 and 500632.7.peg.3381 and 500632.7.peg.3385) or 500632.7.peg.3382 | -
Glycyl-L-phenylalanine transport via ABC system | ATP [cytosol] + Glycylphenylalanine [extracellular space] + H2O [cytosol] -> ADP [cytosol] + Glycylphenylalanine [cytosol] + H+ [cytosol] + phosphate [cytosol] | several | - | (500632.7.peg.1163 and 500632.7.peg.3381 and 500632.7.peg.3385) or 500632.7.peg.3382 | -
Glycyl-L-proline transport via ABC system | ATP [cytosol] + Glycylproline [extracellular space] + H2O [cytosol] -> ADP [cytosol] + Glycylproline [cytosol] + H+ [cytosol] + phosphate [cytosol] | several | - | (500632.7.peg.1163 and 500632.7.peg.3381 and 500632.7.peg.3385) or 500632.7.peg.3382 | -
Glycyl-L-tyrosine transport via ABC system | ATP [cytosol] + Glycyl-L-tyrosine [extracellular space] + H2O [cytosol] -> ADP [cytosol] + Glycyl-L-tyrosine [cytosol] + H+ [cytosol] + phosphate [cytosol] | several | - | (500632.7.peg.1163 and 500632.7.peg.3381 and 500632.7.peg.3385) or 500632.7.peg.3382 | -
glycine reversible transport via sodium symport | Glycine [extracellular space] + Sodium [extracellular space] <-> Glycine [cytosol] + Sodium [cytosol] | several | - | 500632.7.peg.3630 | -
H2O Transport via Diffusion | H2O [extracellular space] <-> H2O [cytosol] | several | - | - | -
Mercury (Hg+2) ABC transporter | ATP [cytosol] + H2O [cytosol] + Hg2+ [cytosol] -> ADP [cytosol] + H+ [cytosol] + Hg2+ [extracellular space] + phosphate [cytosol] | several | - | 500632.7.peg.1629 or 500632.7.peg.311 or (500632.7.peg.3583 and 500632.7.peg.3585 and 500632.7.peg.3586) | -
L-histidine reversible transport via proton symport | H+ [extracellular space] + L-histidine [extracellular space] <-> H+ [cytosol] + L-histidine [cytosol] | several | - | - | -
Hypoxanthine Transport | Hypoxanthine [extracellular space] <-> Hypoxanthine [cytosol] | several | - | 500632.7.peg.140 | -
L-isoleucine reversible transport via proton symport | H+ [extracellular space] + L-isoleucine [extracellular space] <-> H+ [cytosol] + L-isoleucine [cytosol] | several | - | 500632.7.peg.2375 or 500632.7.peg.257 | -
L-leucine reversible transport via proton symport | H+ [extracellular space] + L-leucine [extracellular space] <-> H+ [cytosol] + L-leucine [cytosol] | several | - | 500632.7.peg.2375 or 500632.7.peg.257 | -
L-lysine transport out via proton antiport reversible | H+ [extracellular space] + L-lysinium(1+) [cytosol] <-> H+ [cytosol] + L-lysinium(1+) [extracellular space] | several | - | 500632.7.peg.3043 | -
L-Lactate Reversible Transport via Proton Symport | H+ [extracellular space] + (S)-lactate [extracellular space] <-> H+ [cytosol] + (S)-lactate [cytosol] | several | - | - | -
maltohexaose transport via ABC system | ATP [cytosol] + H2O [cytosol] + Maltohexaose [extracellular space] -> ADP [cytosol] + H+ [cytosol] + Maltohexaose [cytosol] + phosphate [cytosol] | several | - | 500632.7.peg.891 and 500632.7.peg.892 and 500632.7.peg.893 | -
Maltotriose transport via ABC system | ATP [cytosol] + H2O [cytosol] + maltotriose [extracellular space] -> ADP [cytosol] + H+ [cytosol] + maltotriose [cytosol] + phosphate [cytosol] | several | 3.6.3 | 500632.7.peg.891 and 500632.7.peg.892 and 500632.7.peg.893 | -
maltose transport via ABC system | ATP [cytosol] + H2O [cytosol] + Maltose [extracellular space] -> ADP [cytosol] + H+ [cytosol] + Maltose [cytosol] + phosphate [cytosol] | several | 3.6.3.19 | 500632.7.peg.3190 or (500632.7.peg.891 and 500632.7.peg.892 and 500632.7.peg.893) | -
mannotriose transport via ABC transporter | ATP [cytosol] + H2O [cytosol] + mannotriose (beta-1,4) [extracellular space] -> ADP [cytosol] + H+ [cytosol] + mannotriose (beta-1,4) [cytosol] + phosphate [cytosol] | several | - | - | -
D-mannose transport via PEP:Pyr PTS | D-Mannose [extracellular space] + Phosphoenolpyruvate [cytosol] -> D-Mannose 6-phosphate [cytosol] + pyruvate [cytosol] | several | - | 500632.7.peg.141 and 500632.7.peg.142 and 500632.7.peg.650 and 500632.7.peg.651 | -
L-methionyl-L-alanine transport via ABC system | ATP [cytosol] + H2O [cytosol] + L-methionyl-L-alanine [extracellular space] -> ADP [cytosol] + H+ [cytosol] + L-methionyl-L-alanine [cytosol] + phosphate [cytosol] | several | - | (500632.7.peg.1163 and 500632.7.peg.3381 and 500632.7.peg.3385) or 500632.7.peg.3382 | -
L-methionine reversible transport via proton symport | H+ [extracellular space] + L-methionine [extracellular space] <-> H+ [cytosol] + L-methionine [cytosol] | several | - | - | -
manganese transport via ABC system | ATP [cytosol] + H2O [cytosol] + Mn2+ [extracellular space] -> ADP [cytosol] + H+ [cytosol] + Mn2+ [cytosol] + phosphate [cytosol] | several | 3.6.3.35 | - | -
Nicotinic acid transport by proton symport reversible | H+ [cytosol] + Nicotinate [cytosol] <-> H+ [extracellular space] + Nicotinate [extracellular space] | several | - | - | -
Sodium Proton Antiporter (H:Na Is 1:1) | H+ [extracellular space] + Sodium [cytosol] <-> H+ [cytosol] + Sodium [extracellular space] | several | - | 500632.7.peg.3379 or 500632.7.peg.3379 | -
Transport of Ammonium ion | Ammonium [extracellular space] <-> Ammonium [cytosol] | several | - | 500632.7.peg.459 | -
nitrate transport in via nitrite antiport | Nitrite [cytosol] + Nitrate [extracellular space] -> Nitrite [extracellular space] + Nitrate [cytosol] | several | - | - | -
O2 Transport (Diffusion) | O2 [extracellular space] <-> O2 [cytosol] | several | - | - | -
Lead (Pb+2) ABC transporter | ATP [cytosol] + H2O [cytosol] + Lead [cytosol] -> ADP [cytosol] + H+ [cytosol] + Lead [extracellular space] + phosphate [cytosol] | several | - | 500632.7.peg.1629 or 500632.7.peg.311 or (500632.7.peg.3583 and 500632.7.peg.3585 and 500632.7.peg.3586) | -
L-phenylalanine reversible transport via proton symport | H+ [extracellular space] + L-phenylalanine [extracellular space] <-> H+ [cytosol] + L-phenylalanine [cytosol] | several | - | - | -
phosphate transport via ABC system | ATP [cytosol] + H2O [cytosol] + phosphate [extracellular space] -> ADP [cytosol] + H+ [cytosol] + 2 phosphate [cytosol] | several | 3.6.3.27 | 500632.7.peg.3256 and 500632.7.peg.3257 and 500632.7.peg.3258 and 500632.7.peg.3259 | -
Transport of Orthophosphate | H+ [extracellular space] + phosphate [extracellular space] <-> H+ [cytosol] + phosphate [cytosol] | several | - | 500632.7.peg.2696 | -
PIt7ir | 3 Sodium [extracellular space] + phosphate [extracellular space] -> 3 Sodium [cytosol] + phosphate [cytosol] | several | - | 500632.7.peg.3273 or 500632.7.peg.428 | -
Pantothenate sodium symporter | Sodium [extracellular space] + (R)-Pantothenate [extracellular space] -> Sodium [cytosol] + (R)-Pantothenate [cytosol] | several | - | - | -
Diphosphate export via proton symport | H+ [cytosol] + Diphosphate [cytosol] -> H+ [extracellular space] + Diphosphate [extracellular space] | several | - | 500632.7.peg.2696 | -
L-proline transport via ABC system | ATP [cytosol] + H2O [cytosol] + L-proline [extracellular space] -> ADP [cytosol] + H+ [cytosol] + phosphate [cytosol] + L-proline [cytosol] | several | - | 500632.7.peg.1285 or 500632.7.peg.335 | -
proline transporter | Sodium [extracellular space] + L-proline [extracellular space] <-> Sodium [cytosol] + L-proline [cytosol] | several | - | 500632.7.peg.2833 | -
Putrescine-ABC transport | ATP [cytosol] + H2O [cytosol] + Putrescine [extracellular space] -> ADP [cytosol] + H+ [cytosol] + phosphate [cytosol] + Putrescine [cytosol] | several | 3.6.3.31 | (500632.7.peg.1811 and 500632.7.peg.2350 and 500632.7.peg.2351) or (500632.7.peg.2349 and 500632.7.peg.2350 and 500632.7.peg.2351) | -
Transport of Pyridoxal | Pyridoxal [extracellular space] <-> Pyridoxal [cytosol] | several | - | - | -
riboflavin transport in via proton symport reversible | H+ [extracellular space] + Riboflavin [extracellular space] <-> H+ [cytosol] + Riboflavin [cytosol] | several | - | 500632.7.peg.2525 | -
salicin transport via PEP:Pyr PTS | Phosphoenolpyruvate [cytosol] + Salicin [extracellular space] -> pyruvate [cytosol] + Salicin 6-phosphate [cytosol] | several | - | (500632.7.peg.141 and 500632.7.peg.142 and 500632.7.peg.2521) or (500632.7.peg.141 and 500632.7.peg.142 and 500632.7.peg.2521) or (500632.7.peg.141 and 500632.7.peg.142 and 500632.7.peg.2521) or (500632.7.peg.141 and 500632.7.peg.142 and 500632.7.peg.3160 and 500632.7.peg.3161) or (500632.7.peg.141 and 500632.7.peg.142 and 500632.7.peg.325) or (500632.7.peg.141 and 500632.7.peg.142 and 500632.7.peg.325) or (500632.7.peg.141 and 500632.7.peg.142 and 500632.7.peg.325) | -
L-serine reversible transport via proton symport | H+ [extracellular space] + L-serine [extracellular space] <-> H+ [cytosol] + L-serine [cytosol] | several | - | - | -
sulfate transport in via proton symport | H+ [extracellular space] + sulfate [extracellular space] <-> H+ [cytosol] + sulfate [cytosol] | several | - | 500632.7.peg.5 | -
spermidine transport via ABC system | ATP [cytosol] + H2O [cytosol] + Spermidine [extracellular space] -> ADP [cytosol] + H+ [cytosol] + phosphate [cytosol] + Spermidine [cytosol] | several | 3.6.3.31 | (500632.7.peg.1811 and 500632.7.peg.2350 and 500632.7.peg.2351) or (500632.7.peg.2349 and 500632.7.peg.2350 and 500632.7.peg.2351) | -
stachyose transport via ABC system (import) | ATP [cytosol] + H2O [cytosol] + Stachyose [extracellular space] -> ADP [cytosol] + H+ [cytosol] + phosphate [cytosol] + Stachyose [cytosol] | several | - | - | -
succinate transport via proton symport | H+ [extracellular space] + Succinate [extracellular space] <-> H+ [cytosol] + Succinate [cytosol] | several | - | - | -
L-threonine reversible transport via proton symport | H+ [extracellular space] + L-threonine [extracellular space] <-> H+ [cytosol] + L-threonine [cytosol] | several | - | - | -
L-tyrosine reversible transport via proton symport | H+ [extracellular space] + L-tyrosine [extracellular space] <-> H+ [cytosol] + L-tyrosine [cytosol] | several | - | - | -
uracil transport in via proton symport | H+ [extracellular space] + uracil [extracellular space] -> H+ [cytosol] + uracil [cytosol] | several | - | - | -
Urea Transport via Facilitate Diffusion | Urea [extracellular space] <-> Urea [cytosol] | several | - | - | -
L-valine reversible transport via proton symport | H+ [extracellular space] + L-valine [extracellular space] <-> H+ [cytosol] + L-valine [cytosol] | several | - | 500632.7.peg.2375 or 500632.7.peg.257 | -
xanthine transport in via proton symport | H+ [extracellular space] + Xanthine [extracellular space] -> H+ [cytosol] + Xanthine [cytosol] | several | - | 500632.7.peg.319 | -
D-Xylose Reversible Transport | aldehydo-D-xylose [extracellular space] <-> aldehydo-D-xylose [cytosol] | several | - | 500632.7.peg.171 or (500632.7.peg.3064 and 500632.7.peg.3065) | -
zinc transport via ABC system | ATP [cytosol] + H2O [cytosol] + Zinc [extracellular space] -> ADP [cytosol] + H+ [cytosol] + phosphate [cytosol] + Zinc [cytosol] | several | 3.6.3.5 | 500632.7.peg.1987 and 500632.7.peg.1988 | -
Major Facilitator (Mfs) Tcdb:2.A.18.6.3 | L-glutamate(1-) [extracellular space] + Sodium [extracellular space] -> L-glutamate(1-) [cytosol] + Sodium [cytosol] | several | - | 500632.7.peg.2546 or 500632.7.peg.309 | -
Major Facilitator(MFS) TCDB:2.A.1.14.6 | Chloride [extracellular space] <-> Chloride [cytosol] | several | - | - | -
Copper transport via ABC system | ATP [cytosol] + Cu2+ [extracellular space] + H2O [cytosol] -> ADP [cytosol] + Cu2+ [cytosol] + H+ [cytosol] + phosphate [cytosol] | several | 3.6.3.4 | 500632.7.peg.1629 or 500632.7.peg.311 or (500632.7.peg.3583 and 500632.7.peg.3585 and 500632.7.peg.3586) or 500632.7.peg.3752 or 500632.7.peg.57 | -
Copper export via ATPase | ATP [cytosol] + Cu2+ [cytosol] + H2O [cytosol] -> ADP [cytosol] + Cu2+ [extracellular space] + H+ [cytosol] + phosphate [cytosol] | several | 3.6.3, 3.6.3.4 | 500632.7.peg.1629 or 500632.7.peg.311 or (500632.7.peg.3583 and 500632.7.peg.3585 and 500632.7.peg.3586) or 500632.7.peg.3752 or 500632.7.peg.57 | -
H+/K+ Gastric/Non-Gastric P-ATPase And ABC ATPase | ATP [cytosol] + H2O [cytosol] + potassium [extracellular space] -> ADP [cytosol] + H+ [extracellular space] + potassium [cytosol] + phosphate [cytosol] | several | 3.6.3.10, 3.6.3.12 | 500632.7.peg.381 and 500632.7.peg.382 and 500632.7.peg.383 | -
potassium transport via uniport reversible (facilitated diffusion) | potassium [extracellular space] <-> potassium [cytosol] | several | - | 500632.7.peg.265 | -
potassium proton antiporter irreversible | H+ [extracellular space] + potassium [cytosol] -> H+ [cytosol] + potassium [extracellular space] | several | - | (500632.7.peg.2605 and 500632.7.peg.2606) or 500632.7.peg.2698 or 500632.7.peg.3735 or (500632.7.peg.376 and 500632.7.peg.377) or (500632.7.peg.468 and 500632.7.peg.469) | -
magnesium transport via ABC system | ATP [cytosol] + H2O [cytosol] + magnesium [extracellular space] -> ADP [cytosol] + H+ [cytosol] + magnesium [cytosol] + phosphate [cytosol] | several | 3.6.3.2 | - | -
magnesium transport in/out via permease (no H+) | magnesium [cytosol] <-> magnesium [extracellular space] | several | - | 500632.7.peg.1573 or 500632.7.peg.2167 or 500632.7.peg.2645 | -
D-ribose transport out via ABC system | ATP [cytosol] + H2O [cytosol] + D-ribose [cytosol] -> ADP [cytosol] + H+ [cytosol] + phosphate [cytosol] + D-ribose [extracellular space] | several | - | 500632.7.peg.495 | -
D-ribose transport via ABC system | ATP [cytosol] + H2O [cytosol] + D-ribose [extracellular space] -> ADP [cytosol] + H+ [cytosol] + phosphate [cytosol] + D-ribose [cytosol] | several | 3.6.3.17 | 500632.7.peg.495 | -

Genes: 500632.7.peg.141, 500632.7.peg.142, 500632.7.peg.3724, 500632.7.peg.1163, 500632.7.peg.3381, 500632.7.peg.3385, 500632.7.peg.3382, 500632.7.peg.2521, 500632.7.peg.3160, 500632.7.peg.3161, 500632.7.peg.325, 500632.7.peg.281, 500632.7.peg.3190, 500632.7.peg.457, 500632.7.peg.1629, 500632.7.peg.311, 500632.7.peg.3583, 500632.7.peg.3585, 500632.7.peg.3586, 500632.7.peg.2167, 500632.7.peg.3752, 500632.7.peg.57, 500632.7.peg.495, 500632.7.peg.1633, 500632.7.peg.526, 500632.7.peg.2677, 500632.7.peg.2679, 500632.7.peg.143, 500632.7.peg.793, 500632.7.peg.794, 500632.7.peg.798, 500632.7.peg.2177, 500632.7.peg.814, 500632.7.peg.2546, 500632.7.peg.309, 500632.7.peg.1285, 500632.7.peg.335, 500632.7.peg.2747, 500632.7.peg.3630, 500632.7.peg.381, 500632.7.peg.382, 500632.7.peg.383, 500632.7.peg.140, 500632.7.peg.2375, 500632.7.peg.257, 500632.7.peg.265, 500632.7.peg.2605, 500632.7.peg.2606, 500632.7.peg.2698, 500632.7.peg.3735, 500632.7.peg.376, 500632.7.peg.377, 500632.7.peg.468, 500632.7.peg.469, 500632.7.peg.3043, 500632.7.peg.891, 500632.7.peg.892, 500632.7.peg.893, 500632.7.peg.650, 500632.7.peg.651, 500632.7.peg.1573, 500632.7.peg.2645, 500632.7.peg.3379, 500632.7.peg.459, 500632.7.peg.3256, 500632.7.peg.3257, 500632.7.peg.3258, 500632.7.peg.3259, 500632.7.peg.2696, 500632.7.peg.3273, 500632.7.peg.428, 500632.7.peg.2833, 500632.7.peg.1811, 500632.7.peg.2350, 500632.7.peg.2351, 500632.7.peg.2349, 500632.7.peg.2525, 500632.7.peg.5, 500632.7.peg.319, 500632.7.peg.171, 500632.7.peg.3064, 500632.7.peg.3065, 500632.7.peg.1987, 500632.7.peg.1988

Subsystem: Transport, extracellular